One subsystem of Path2Models BMID000000141099, a genome-scale metabolic model of Geobacillus sp. (strain WCH70): 25 reactions and 13 genes.
The model assigns no subsystems; reactions are grouped by the KEGG pathway of their KEGG reaction, so a group may be only a fragment of its pathway. Arrows are two-way because the pipeline did not curate directions.

1. butanoyl-CoA:acetyl-CoA C-butanoyltransferase, EC 2.3.1.155, 2.3.1.16, 2.3.1.9
   CoA + 3-oxohexanoyl-CoA <=> acetyl-CoA(4-) + butanoyl-CoA  (intracellular)
   Genes: GWCH70_1230 or GWCH70_3344 or GWCH70_2936

2. Hexanoyl-CoA:acetyl-CoA C-acyltransferase, EC 2.3.1.155, 2.3.1.16, 2.3.1.9
   CoA + 3-oxooctanoyl-CoA <=> acetyl-CoA(4-) + hexanoyl-CoA  (intracellular)
   Genes: GWCH70_2936

3. Octanoyl-CoA:acetyl-CoA C-acyltransferase, EC 2.3.1.155, 2.3.1.16, 2.3.1.9
   CoA + 3-oxodecanoyl-CoA <=> acetyl-CoA(4-) + octanoyl-CoA(4-)  (intracellular)
   Genes: GWCH70_2936

4. Decanoyl-CoA:acetyl-CoA C-acyltransferase, EC 2.3.1.155, 2.3.1.16, 2.3.1.9
   CoA + 3-oxolauroyl-CoA <=> acetyl-CoA(4-) + decanoyl-CoA  (intracellular)
   Genes: GWCH70_2936

5. Lauroyl-CoA:acetyl-CoA C-acyltransferase, EC 2.3.1.155, 2.3.1.16, 2.3.1.9
   CoA + 3-oxotetradecanoyl-CoA <=> acetyl-CoA(4-) + lauroyl-CoA(4-)  (intracellular)
   Genes: GWCH70_2936

6. myristoyl-CoA:acetylCoA C-myristoyltransferase, EC 2.3.1.155, 2.3.1.16, 2.3.1.9
   CoA + 3-oxopalmitoyl-CoA(4-) <=> acetyl-CoA(4-) + myristoyl-CoA(4-)  (intracellular)
   Genes: GWCH70_2936

7. trans-Tetradec-2-enoyl-CoA reductase, EC 1.3.1.38, 1.3.1.8
   H(+) + NADPH + trans-tetradec-2-enoyl-CoA <=> myristoyl-CoA(4-) + NADP(+)  (intracellular)
   Genes: GWCH70_0925

8. hexadecanoyl-CoA:NADP+ trans-2-oxidoreductase, EC 1.3.1.38, 1.3.1.8
   H(+) + (E)-hexadec-2-enoyl-CoA + NADPH <=> NADP(+) + palmitoyl-CoA  (intracellular)
   Genes: GWCH70_0925

9. trans-Dodec-2-enoyl-CoA reductase, EC 1.3.1.38, 1.3.1.8
   H(+) + NADPH + trans-dodec-2-enoyl-CoA(4-) <=> lauroyl-CoA(4-) + NADP(+)  (intracellular)
   Genes: GWCH70_0925

10. trans-Dec-2-enoyl-CoA reductase, EC 1.3.1.38, 1.3.1.8
   H(+) + trans-dec-2-enoyl-CoA + NADPH <=> decanoyl-CoA + NADP(+)  (intracellular)
   Genes: GWCH70_0925

11. trans-Oct-2-enoyl-CoA reductase, EC 1.3.1.38, 1.3.1.8
   H(+) + NADPH + trans-oct-2-enoyl-CoA <=> octanoyl-CoA(4-) + NADP(+)  (intracellular)
   Genes: GWCH70_0925

12. trans-Hex-2-enoyl-CoA reductase, EC 1.3.1.38, 1.3.1.8
   H(+) + NADPH + trans-hex-2-enoyl-CoA <=> NADP(+) + hexanoyl-CoA  (intracellular)
   Genes: GWCH70_0925

13. Palmitoyl-CoA hydrolase, EC 3.1.2.2, 3.1.2.22
   H2O + palmitoyl-CoA <=> H(+) + palmitate + CoA  (intracellular)
   Genes: GWCH70_0656 or GWCH70_2629 or MetaCyc_GH2C_2877_MONOMER

14. (S)-hydroxyhexanoyl-CoA:NAD+ oxidoreductase, EC 1.1.1.211, 1.1.1.35
   H(+) + NADH(2-) + 3-oxohexanoyl-CoA <=> (S)-3-hydroxyhexanoyl-CoA + NAD(+)  (intracellular)
   Genes: GWCH70_2937

15. (S)-Hydroxyhexanoyl-CoA hydro-lyase, EC 4.2.1.-, 4.2.1.17, 4.2.1.74
   H2O + trans-hex-2-enoyl-CoA <=> (S)-3-hydroxyhexanoyl-CoA  (intracellular)
   Genes: GWCH70_2627

16. (S)-hydroxyoctanoyl-CoA:NAD+ oxidoreductase, EC 1.1.1.211, 1.1.1.35
   H(+) + NADH(2-) + 3-oxooctanoyl-CoA <=> (S)-3-hydroxyoctanoyl-CoA + NAD(+)  (intracellular)
   Genes: GWCH70_2937

17. (S)-Hydroxyoctanoyl-CoA hydro-lyase, EC 4.2.1.17, 4.2.1.74
   H2O + trans-oct-2-enoyl-CoA <=> (S)-3-hydroxyoctanoyl-CoA  (intracellular)
   Genes: GWCH70_2627

18. (S)-hydroxydecanoyl-CoA:NAD+ oxidoreductase, EC 1.1.1.211, 1.1.1.35
   H(+) + NADH(2-) + 3-oxodecanoyl-CoA <=> (S)-3-hydroxydecanoyl-CoA + NAD(+)  (intracellular)
   Genes: GWCH70_2937

19. (S)-Hydroxydecanoyl-CoA hydro-lyase, EC 4.2.1.17, 4.2.1.74
   H2O + trans-dec-2-enoyl-CoA <=> (S)-3-hydroxydecanoyl-CoA  (intracellular)
   Genes: GWCH70_2627 or MetaCyc_GH2C_1091_MONOMER or MetaCyc_GH2C_1572_MONOMER or MetaCyc_GH2C_1922_MONOMER or MetaCyc_GH2C_2723_MONOMER

20. (S)-3-hydroxydodecanoyl-CoA:NAD+ oxidoreductase, EC 1.1.1.211, 1.1.1.35
   H(+) + NADH(2-) + 3-oxolauroyl-CoA <=> (S)-3-hydroxylauroyl-CoA + NAD(+)  (intracellular)
   Genes: GWCH70_2937

21. (S)-3-Hydroxydodecanoyl-CoA hydro-lyase, EC 4.2.1.17, 4.2.1.74
   H2O + trans-dodec-2-enoyl-CoA(4-) <=> (S)-3-hydroxylauroyl-CoA  (intracellular)
   Genes: GWCH70_2627

22. (S)-3-Hydroxytetradecanoyl-CoA:NAD+ oxidoreductase, EC 1.1.1.211, 1.1.1.35
   H(+) + NADH(2-) + 3-oxotetradecanoyl-CoA <=> (S)-3-hydroxytetradecanoyl-CoA + NAD(+)  (intracellular)
   Genes: GWCH70_2937

23. (S)-3-Hydroxytetradecanoyl-CoA hydro-lyase, EC 4.2.1.17, 4.2.1.74
   H2O + trans-tetradec-2-enoyl-CoA <=> (S)-3-hydroxytetradecanoyl-CoA  (intracellular)
   Genes: GWCH70_2627

24. (S)-3-Hydroxyhexadecanoyl-CoA:NAD+ oxidoreductase, EC 1.1.1.211, 1.1.1.35
   H(+) + NADH(2-) + 3-oxopalmitoyl-CoA(4-) <=> NAD(+) + (S)-3-hydroxypalmitoyl-CoA  (intracellular)
   Genes: GWCH70_2937

25. (S)-3-Hydroxyhexadecanoyl-CoA hydro-lyase, EC 4.2.1.17, 4.2.1.74
   H2O + (E)-hexadec-2-enoyl-CoA <=> (S)-3-hydroxypalmitoyl-CoA  (intracellular)
   Genes: GWCH70_2627

Subsystem: Fatty acid elongation